Tryptophan metabolism in Escherichia coli KTE173
Subsystem of AGORA2 Escherichia coli KTE173, a genome-scale metabolic model of Escherichia coli KTE173, version 2.01. It holds 18 reactions and 29 genes.

- 5-hydroxy-L-tryptophan + H+ → CO2 + Serotonin in the cytosol. 5-Hydroxy-L-Tryptophan Decarboxy-Lyase (EC 4.1.1.28), encoded by WP_001005578.1 or A133_RS00255. MetaNetX MNXR95078.
- 5-hydroxykynurenine + H+ → 5-Hydroxykynurenamine + CO2 in the cytosol. 5-Hydroxykynurenamine Decarboxy-Lyase (EC 4.1.1.28), encoded by A133_RS00255 or WP_001005578.1. MetaNetX MNXR279.
- 2 Acetyl-CoA ⇌ Acetoacetyl-CoA + CoA in the cytosol. Acetyl Coenzyme A C-Acetyltransferase (EC 2.3.1.9), encoded by (WP_000438747.1 or WP_000531977.1 or A133_RS00820 or A133_RS10820 or A133_RS10260) or (A133_RS00820 or A133_RS07580 or WP_000786535.1 or WP_000656017.1 or A133_RS10820 or A133_RS10260). Rhea 21039; KEGG R00238; MetaNetX MNXR95194.
- chorismate + L-glutamine → anthranilate + L-glutamate + H+ + Pyruvate in the cytosol. anthranilate synthase (EC 4.1.3.27), encoded by 1181724.3.1911_2_5.peg or 1181724.3.1912_1.peg or 1181724.3.2523_1.peg. MetaNetX MNXR32743.
- anthranilate + 5-Phospho-alpha-D-ribose 1-diphosphate → Diphosphate + N-(5-Phospho-D-ribosyl)anthranilate in the cytosol. anthranilate phosphoribosyltransferase (EC 2.4.2.18), encoded by 1181724.3.1911_2_5.peg. MetaNetX MNXR68365.
- N-(5-Phospho-D-ribosyl)anthranilate ⇌ 1-(2-Carboxyphenylamino)-1-deoxy-D-ribulose 5-phosphate in the cytosol. phosphoribosylanthranilate isomerase (EC 5.3.1.24), encoded by 1181724.3.1910_9_6.peg. MetaNetX MNXR4422.
- 1-(2-Carboxyphenylamino)-1-deoxy-D-ribulose 5-phosphate + H+ → C-(3-Indolyl)-glycerol 3-phosphate + CO2 + H2O in the cytosol. indole-3-glycerol-phosphate synthase (EC 4.1.1.48), encoded by 1181724.3.1910_9_6.peg. MetaNetX MNXR3091.
- C-(3-Indolyl)-glycerol 3-phosphate + L-serine → Glyceraldehyde 3-phosphate + H2O + L-tryptophan in the cytosol. tryptophan synthase (indoleglycerol phosphate) (EC 4.2.1.20), encoded by 1181724.3.1908_10.peg or 1181724.3.1909_11.peg. MetaNetX MNXR7565.
- C-(3-Indolyl)-glycerol 3-phosphate ⇌ Glyceraldehyde 3-phosphate + Indole in the cytosol. (1S,2R)-1-C-(indol-3-yl)glycerol 3-phosphate (EC 4.2.1.20), encoded by (A133_RS15065 and A133_RS15060) or A133_RS19515. MetaNetX MNXR9546.
- Indole + L-serine → H2O + L-tryptophan in the cytosol. tryptophan synthase (indole) (EC 4.2.1.122, 4.2.1.20), encoded by (A133_RS15060 and A133_RS15065) or A133_RS19515.
- H+ + L-tryptophan → CO2 + Tryptamine in the cytosol. L-Tryptophan Decarboxy-Lyase (EC 4.1.1.28), encoded by A133_RS00255 or WP_001005578.1. Rhea 30342; KEGG R00685; MetaNetX MNXR101250.
- O2 + L-tryptophan → CO2 + H2O + Indole-3-acetamide in the cytosol. Tryptophan 2-monooxygenase (EC 1.13.12.3), no gene assigned. MetaNetX MNXR7538.
- H2O + L-tryptophan → Indole + Ammonium + Pyruvate in the cytosol. Tryptophanase (L-tryptophan) irreversible, no gene assigned.
- chorismate + Ammonium → anthranilate + H2O + H+ + Pyruvate in the cytosol. anthranilate synthase 2 (EC 4.1.3.27), encoded by (A133_RS15050 and A133_RS15045) or (WP_001128256.1 or A133_RS19650). MetaNetX MNXR81688.
- 5-(beta-Formylethyl)-4,6-dihydroxypicolinate + H2O + NADP+ ⇌ 5-(beta-Carboxyethyl)-4,6-dihydroxypicolinate + 2 H+ + NADPH in the cytosol. 5-(2-Formylethyl)-4,6-dihydroxypicolinate: NADP+ Oxidoreductase, encoded by A133_RS03000 or WP_001289165.1 or WP_000799949.1.
- 5-(beta-Formylethyl)-4,6-dihydroxypicolinate + H2O + NAD+ ⇌ 5-(beta-Carboxyethyl)-4,6-dihydroxypicolinate + 2 H+ + NADH in the cytosol. 5-(2-Formylethyl)-4,6-dihydroxypicolinate: NAD+ Oxidoreductase, encoded by WP_001289165.1 or WP_000799949.1 or A133_RS03000.
- 2 3-hydroxyanthranilate + 4 O2 → Cinnavalininate + 2 Hydrogen peroxide + 4 H+ + 2 superoxide in the cytosol. Catalase (EC 1.11.1.6), encoded by A133_RS13370 or A133_RS00320. KEGG R02670.
- cis,cis-2-amino-3-(3-oxoprop-1-enyl)but-2-enedioate + H+ → 2-aminomuconate 6-semialdehyde(1-) + CO2 in the cytosol. Picolinic Acid Decarboxylase (EC 4.1.1.45), encoded by WP_001265681.1. Rhea 16560; KEGG R04323; MetaNetX MNXR102410.

Genes: WP_001005578.1, A133_RS00255, WP_000438747.1, WP_000531977.1, A133_RS00820, A133_RS10820, A133_RS10260, A133_RS07580, WP_000786535.1, WP_000656017.1, 1181724.3.1911_2_5.peg, 1181724.3.1912_1.peg, 1181724.3.2523_1.peg, A133_RS15050, A133_RS15045, WP_001128256.1, A133_RS19650, A133_RS03000, WP_001289165.1, WP_000799949.1, A133_RS13370, A133_RS00320, 1181724.3.1910_9_6.peg, WP_001265681.1, 1181724.3.1908_10.peg, 1181724.3.1909_11.peg, A133_RS15060, A133_RS15065, A133_RS19515